One subsystem of Path2Models BMID000000141506, a genome-scale metabolic model of Prochlorococcus marinus (strain NATL1A): 1 reaction and 1 gene.
The model assigns no subsystems; reactions are grouped by the KEGG pathway of their KEGG reaction, so a group may be only a fragment of its pathway. Arrows are two-way because the pipeline did not curate directions.

1. GDPmannose:dolichyl-phosphate O-beta-D-mannosyltransferase, EC 2.4.1.83
   H(+) + GDP-alpha-D-mannose + Dolichyl phosphate <-> Dolichyl phosphate D-mannose + GDP(2-)  (intracellular)
   Genes: NATL1_19621

Subsystem: N-Glycan biosynthesis